YL27 (AGStecher/OMM12-Resource): sedoheptulose bisphosphate bypass
Organism: an organism or community that the file does not name
4 reactions and 1 gene.

1. D-fructose-1,6-bisphosphate D-glyceraldehyde-3-phosphate-lyase (glycerone-phosphate-forming), EC 4.1.2.13, 4.1.2.7
   D-fructose-1,6-bisphosphate ⇌ Glycerone-phosphate + Glyceraldehyde3-phosphate  (cytosol)
   Genes: QQR08656_1

2. Sedoheptulose 1,7-bisphosphate D-glyceraldehyde-3-phosphate-lyase, EC 4.1.2.13, 4.1.2.7
   Sedoheptulose 1,7-bisphosphate ⇌ Glycerone-phosphate + D-Erythrose4-phosphate  (cytosol)
   Genes: QQR08656_1

3. D-Fructose 1-phosphate D-glyceraldehyde-3-phosphate-lyase, EC 4.1.2.13, 4.1.2.7
   D-fructose-1-phosphate ⇌ Glycerone-phosphate + D-Glyceraldehyde  (cytosol)
   Genes: QQR08656_1

4. beta-D-fructose-1,6-bisphosphate D-glyceraldehyde-3-phosphate-lyase (glycerone-phosphate-forming), EC 4.1.2.13, 4.1.2.7
   1,6-di-O-phosphonato-beta-D-fructofuranose ⇌ Glycerone-phosphate + Glyceraldehyde3-phosphate  (cytosol)
   Genes: QQR08656_1